# Glycolysis and Pyruvate Dehydrogenase (SMP0496724, PW521659)

Organism: Acinetobacter haemolyticus NIPH 261
Category: Metabolite Pathway / Metabolic
Propagated by homology from SMP0000807

## Summary
Fructose metabolism begins with the transport of beta-D-glucose 6-phosphate through a glucose PTS permease. This compound is isomerized by a glucose-6-phosphate isomerase resulting in fructose 6-phosphate. This compound can be phosphorylated by two different enzymes: a pyridoxal phosphatase/fructose 1,6-bisphosphatase or an ATP-driven 6-phosphofructokinase-1, resulting in fructose 1,6-biphosphate. This compound can either react with a fructose bisphosphate aldolase class 1 resulting in D-glyceraldehyde 3-phosphate and dihydroxyacetone phosphate or through a fructose biphosphate aldolase class 2 resulting in D-glyceraldehyde 3-phosphate. This compound can then either react in a reversible triosephosphate isomerase resulting in dihydroxyacetone phosphate or react with a phosphate through an NAD-dependent glyceraldehyde 3-phosphate dehydrogenase resulting in glyceric acid 1,3-biphosphate. This compound is dephosphorylated by a phosphoglycerate kinase resulting in 3-phosphoglyceric acid. This compound, in turn, can either react with a 2,3-bisphosphoglycerate-independent phosphoglycerate mutase or a 2,3-bisphosphoglycerate-independent phosphoglycerate mutase resulting in 2-phospho-D-glyceric acid. This compound interacts with an enolase resulting in a phosphoenolpyruvic acid and water. Phosphoenolpyruvic acid can react either through an AMP-driven phosphoenoylpyruvate synthase or an ADP-driven pyruvate kinase protein complex resulting in pyruvic acid. The pyruvic acid reacts with CoA through an NAD-driven pyruvate dehydrogenase complex resulting in carbon dioxide and an acetyl-CoA which gets incorporated into the TCA cycle pathway.